One subsystem of Carnobacterium_maltaromaticum_S39_bc39_testmultiplegenomes (TheMEMOLab/SalmonMicrobialGenomeAtlas_SMGA), a genome-scale metabolic model of Carnobacterium maltaromaticum: 21 reactions and 12 genes.

reaction | equation | compartment | EC | gene rule | PMID
Carbamoyl-Phosphate Synthase (Glutamine-Hydrolysing) | 2 ATP + L-glutamine + Water + Bicarbonate -> 2 ADP + Carbamoyl phosphate + L-glutamate + 2 proton + hydrogenphosphate | cytosol | 6.3.5.5 | Carnobacterium_maltaromaticum_S39_bc39__testmultiplegenomes.RAST.CDS.2500 and (Carnobacterium_maltaromaticum_S39_bc39__testmultiplegenomes.RAST.CDS.2499 or Carnobacterium_maltaromaticum_S39_bc39__testmultiplegenomes.RAST.CDS.2498) | -
aspartate carbamoyltransferase | L-aspartate + Carbamoyl phosphate -> N-Carbamoyl-L-aspartate + proton + hydrogenphosphate | cytosol | 2.1.3.2 | Carnobacterium_maltaromaticum_S39_bc39__testmultiplegenomes.RAST.CDS.2502 | -
Dihydroorotase | (S)-dihydroorotate + Water <-> N-Carbamoyl-L-aspartate + proton | cytosol | 3.5.2.3 | Carnobacterium_maltaromaticum_S39_bc39__testmultiplegenomes.RAST.CDS.2501 | -
CTP Synthase (Glutamine) | ATP + L-glutamine + Water + UTP -> ADP + CTP + L-glutamate + 2 proton + hydrogenphosphate | cytosol | 6.3.4.2 | Carnobacterium_maltaromaticum_S39_bc39__testmultiplegenomes.RAST.CDS.3920 or Carnobacterium_maltaromaticum_S39_bc39__testmultiplegenomes.RAST.CDS.3919 | -
dihydoorotic acid dehydrogenase NAD | (S)-dihydroorotate + Nicotinamide adenine dinucleotide <-> proton + Nicotinamide adenine dinucleotide - reduced + Orotate | cytosol | - | Carnobacterium_maltaromaticum_S39_bc39__testmultiplegenomes.RAST.CDS.2497 or Carnobacterium_maltaromaticum_S39_bc39__testmultiplegenomes.RAST.CDS.2496 | -
Orotidine-5-phosphate pyrophosphate phosphoribosyltransferase | Orotate + 5-Phospho-alpha-D-ribose 1-diphosphate -> Orotidine 5-phosphate + Diphosphate | cytosol | - | Carnobacterium_maltaromaticum_S39_bc39__testmultiplegenomes.RAST.CDS.2494 | -
Orotidine-5-Phosphate Decarboxylase | proton + Orotidine 5-phosphate -> Carbon dioxide + UMP | cytosol | 4.1.1.23 | Carnobacterium_maltaromaticum_S39_bc39__testmultiplegenomes.RAST.CDS.2495 | -
Uridine Kinase (ATP:Uridine) | ATP + Uridine -> ADP + proton + UMP | cytosol | 2.7.1.213, 2.7.1.48 | Carnobacterium_maltaromaticum_S39_bc39__testmultiplegenomes.RAST.CDS.1967 | -
cytidine kinase (dCTP:Cytidine) | Cytidine + dCTP -> CMP + dCDP + proton | cytosol | - | Carnobacterium_maltaromaticum_S39_bc39__testmultiplegenomes.RAST.CDS.1967 | -
cytidine kinase (dUTP:Cytidine) | Cytidine + dUTP -> CMP + dUDP + proton | cytosol | - | Carnobacterium_maltaromaticum_S39_bc39__testmultiplegenomes.RAST.CDS.1967 | -
cytidine kinase (dATP:Cytidine) | Cytidine + dATP -> CMP + dADP + proton | cytosol | - | Carnobacterium_maltaromaticum_S39_bc39__testmultiplegenomes.RAST.CDS.1967 | -
cytidine kinase (dGTP:Cytidine) | Cytidine + dGTP -> CMP + dGDP + proton | cytosol | - | Carnobacterium_maltaromaticum_S39_bc39__testmultiplegenomes.RAST.CDS.1967 | -
cytidine kinase (dTTP:Cytidine) | Cytidine + dTTP -> CMP + dTDP + proton | cytosol | - | Carnobacterium_maltaromaticum_S39_bc39__testmultiplegenomes.RAST.CDS.1967 | -
uridine kinase (GTP:Uridine) | GTP + Uridine -> GDP + proton + UMP | cytosol | 2.7.1.48 | Carnobacterium_maltaromaticum_S39_bc39__testmultiplegenomes.RAST.CDS.1967 | -
uridine kinase (ITP:Uridine) | ITP(3-) + Uridine -> proton + IDP(3-) + UMP | cytosol | 2.7.1.48 | Carnobacterium_maltaromaticum_S39_bc39__testmultiplegenomes.RAST.CDS.1967 | -
uridine kinase (UTP:Uridine) | Uridine + UTP -> proton + UDP + UMP | cytosol | - | Carnobacterium_maltaromaticum_S39_bc39__testmultiplegenomes.RAST.CDS.1967 | -
uridine kinase (dCTP:Uridine) | dCTP + Uridine -> dCDP + proton + UMP | cytosol | - | Carnobacterium_maltaromaticum_S39_bc39__testmultiplegenomes.RAST.CDS.1967 | -
uridine kinase (dUTP:Uridine) | dUTP + Uridine -> dUDP + proton + UMP | cytosol | - | Carnobacterium_maltaromaticum_S39_bc39__testmultiplegenomes.RAST.CDS.1967 | -
uridine kinase (dATP:Uridine) | dATP + Uridine -> dADP + proton + UMP | cytosol | - | Carnobacterium_maltaromaticum_S39_bc39__testmultiplegenomes.RAST.CDS.1967 | -
uridine kinase (dGTP:Uridine) | dGTP + Uridine -> dGDP + proton + UMP | cytosol | - | Carnobacterium_maltaromaticum_S39_bc39__testmultiplegenomes.RAST.CDS.1967 | -
uridine kinase (dTTP:Uridine) | dTTP + Uridine -> dTDP + proton + UMP | cytosol | - | Carnobacterium_maltaromaticum_S39_bc39__testmultiplegenomes.RAST.CDS.1967 | -

Subsystem: Pyrimidine synthesis